Histidine metabolism in Salmonella enterica subsp enterica serovar Enteritidis str 78 1757
Subsystem of AGORA2 Salmonella enterica subsp enterica serovar Enteritidis str 78 1757, a genome-scale metabolic model of Salmonella enterica subsp enterica serovar Enteritidis str 78 1757, version 2.01. It holds 17 reactions and 15 genes.

1. ATP phosphoribosyltransferase (ATPPRT), EC 2.4.2.17
   ATP + 5-Phospho-alpha-D-ribose 1-diphosphate → Diphosphate + 1-(5-Phosphoribosyl)-ATP  (cytosol)
   Genes: 926036.3.3114_1.peg
   MetaNetX MNXR68424

2. phosphoribosyl-ATP pyrophosphatase (PRATPP), EC 3.6.1.31
   H2O + 1-(5-Phosphoribosyl)-ATP → H+ + Diphosphate + 1-(5-Phosphoribosyl)-AMP  (cytosol)
   Genes: 926036.3.3121_5_4.peg
   MetaNetX MNXR4426

3. phosphoribosyl-AMP cyclohydrolase (PRAMPC), EC 3.5.4.19
   H2O + 1-(5-Phosphoribosyl)-AMP → 1-(5-Phosphoribosyl)-5-[(5-phosphoribosylamino)methylideneamino]imidazole-4-carboxamide  (cytosol)
   Genes: 926036.3.3121_5_4.peg
   MetaNetX MNXR4424

4. 1-(5-phosphoribosyl)-5-[(5-phosphoribosylamino)methylideneamino)imidazole-4-carboxamide isomerase (PRMICI), EC 5.3.1.16
   1-(5-Phosphoribosyl)-5-[(5-phosphoribosylamino)methylideneamino]imidazole-4-carboxamide ⇌ 5-[(5-phospho-1-deoxyribulos-1-ylamino)methylideneamino]-1-(5-phosphoribosyl)imidazole-4-carboxamide  (cytosol)
   Genes: 926036.3.3119_6.peg
   MetaNetX MNXR4439

5. Imidazole-glycerol-3-phosphate synthase (IG3PS), EC 2.4.2.-
   L-glutamine + 5-[(5-phospho-1-deoxyribulos-1-ylamino)methylideneamino]-1-(5-phosphoribosyl)imidazole-4-carboxamide → 5-Amino-1-(5-Phospho-D-ribosyl)imidazole-4-carboxamide + D-erythro-1-(Imidazol-4-yl)glycerol 3-phosphate + L-glutamate + H+  (cytosol)
   Genes: 926036.3.3118_7.peg
   MetaNetX MNXR31741

6. imidazoleglycerol-phosphate dehydratase (IGPDH), EC 4.2.1.19
   D-erythro-1-(Imidazol-4-yl)glycerol 3-phosphate → H2O + 3-(Imidazol-4-yl)-2-oxopropyl phosphate  (cytosol)
   Genes: 926036.3.3117_11_8.peg
   MetaNetX MNXR3090

7. Histidinol-phosphate aminotransferase (EC 2.6.1.9) (HSTPTr)
   2-Oxoglutarate + L-Histidinol phosphate ⇌ L-glutamate + 3-(Imidazol-4-yl)-2-oxopropyl phosphate  (cytosol)
   Genes: 926036.3.3116_9.peg
   MetaNetX MNXR31722

8. histidinol-phosphatase (HISTP), EC 3.1.3.15
   H2O + L-Histidinol phosphate → L-Histidinol + phosphate  (cytosol)
   Genes: 926036.3.3117_11_8.peg
   MetaNetX MNXR2969

9. histidinol dehydrogenase (HISTD), EC 1.1.1.23
   H2O + L-Histidinol + 2 NAD+ → 3 H+ + L-histidine + 2 NADH  (cytosol)
   Genes: 926036.3.3115_15.peg
   MetaNetX MNXR2968

10. Histidase (HISD), EC 4.3.1.3
   L-histidine → Ammonium + Urocanate  (cytosol)
   Genes: SEEE1757_RS32060
   MetaNetX MNXR83116

11. Urocanase (URCN), EC 4.2.1.49
   H2O + Urocanate → 4-Imidazolone-5-propanoate  (cytosol)
   Genes: SEEE1757_RS32055
   KEGG R02914; MetaNetX MNXR105150

12. Imidazolonepropionase (IZPN), EC 3.5.2.7
   4-Imidazolone-5-propanoate + H2O → N-Formimidoyl-L-glutamate + H+  (cytosol)
   Genes: SEEE1757_RS32040
   Rhea 23663; KEGG R02288; MetaNetX MNXR100896

13. formimidoylglutamase (FGLU), EC 3.5.3.8
   N-Formimidoyl-L-glutamate + H2O + H+ → Formamide + L-glutamate  (cytosol)
   Genes: SEEE1757_RS32045
   MetaNetX MNXR33152

14. L-histidinol:NAD+ oxidoreductase (HISTDOX)
   L-Histidinol + NAD+ ⇌ H+ + L-Histidinal + NADH  (cytosol)
   Genes: SEEE1757_RS38415
   MetaNetX MNXR58251

15. L-histidinal:NAD+ oxidoreductase (HISTLOX)
   H2O + L-Histidinal + NAD+ → 2 H+ + L-histidine + NADH  (cytosol)
   Genes: SEEE1757_RS38415
   MetaNetX MNXR59227

16. Imidazole Acetaldeyde Dehydrogenase (IMACTD), EC 1.2.1.3
   H2O + imidazole-4-acetaldehyde + NAD+ → 2 H+ + imidazol-4-ylacetate + NADH  (cytosol)
   Genes: SEEE1757_RS30070
   Rhea 31062; KEGG R04065; MetaNetX MNXR95745

17. iad[c] amidohydrolase (INHINDH), EC 3.5.1.4
   H2O + Indole-3-acetamide → indole-3-acetate + Ammonium  (cytosol)
   Genes: SEEE1757_RS45425 or SEEE1757_RS43865
   MetaNetX MNXR81679